bsubtilis (hollowjellyfish0405/GEM-Analysis-gapseq-AlphaGEM-Zebrafish): trehalose degradation V
Organism: an organism or community that the file does not name
9 reactions and 4 genes.

1. D-Ribose 1,5-phosphomutase (rxn00778_c0), EC 5.4.2.7, 2.7.5.6
   Ribose 1-phosphate ⇌ ribose-5-phosphate  (cytosol)
   Genes: sp_P18159_P18159 or sp_P46353_P46353
   MetaNetX MNXR106810

2. ATP:beta-D-glucose 6-phosphotransferase (rxn01169_c0), EC 2.7.1.1, 2.7.1.2
   beta-D-Glucose + ATP → H+ + ADP + beta-D-Glucose 6-phosphate  (cytosol)
   Genes: sp_P54495_P54495
   KEGG R01600; MetaNetX MNXR107081

3. alpha-D-glucose 1,6-phosphomutase (rxn12204_c0), EC 5.4.2.2, 2.7.5.1
   Glucose-1-phosphate ⇌ beta-D-Glucose 6-phosphate  (cytosol)
   Genes: sp_P18159_P18159

4. alpha-D-Hexose 1-phosphate 1,6-phosphomutase (rxn02379_c0), EC 5.4.2.2, 2.7.5.1
   alpha-D-Hexose 1-phosphate ⇌ alpha-D-Hexose 6-phosphate  (cytosol)
   Genes: sp_P18159_P18159
   KEGG R03319; MetaNetX MNXR108091

5. alpha,alpha-trehalose:phosphate alpha-D-glucosyltransferase (rxn05026_c0), EC 2.4.1.231
   Phosphate + TRHL → D-Glucose + Glucose-1-phosphate  (cytosol)
   Genes: sp_O06993_O06993

6. ATP:D-glucose 6-phosphotransferase (rxn00216_c0), EC 2.7.1.1, 2.7.1.2
   D-Glucose + ATP → H+ + ADP + D-glucose-6-phosphate  (cytosol)
   Genes: sp_P54495_P54495
   KEGG R00299; MetaNetX MNXR100612

7. alpha-D-Glucose 1-phosphate 1,6-phosphomutase (rxn00704_c0), EC 5.4.2.2, 2.7.5.1
   Glucose-1-phosphate ⇌ D-glucose-6-phosphate  (cytosol)
   Genes: sp_P18159_P18159
   KEGG R08639; MetaNetX MNXR102548

8. D-Ribose 1,5-phosphomutase (rxn15115_c0), EC 5.4.2.7, 2.7.5.6
   Ribose 1-phosphate ⇌ alpha-D-Ribose 5-phosphate  (cytosol)
   Genes: sp_P18159_P18159 or sp_P46353_P46353

9. ATP:alpha-D-glucose 6-phosphotransferase (rxn15249_c0), EC 2.7.1.1, 2.7.1.2
   ATP + ALPHA-D-GLUCOSE → H+ + ADP + 6-O-phosphonato-alpha-D-glucopyranose  (cytosol)
   Genes: sp_P54495_P54495

Genes: sp_P54495_P54495, sp_P18159_P18159, sp_P46353_P46353, sp_O06993_O06993